AGORA2 Escherichia coli UMN026: Nucleotide interconversion
Organism: Escherichia coli UMN026
77 reactions and 48 genes.

1. 2,3-Cyclic UMP 3-nucleotidohydrolase (23PDE2), EC 3.1.4.16
   2,3-cyclic UMP(1-) + H2O → 3-UMP(2-) + H+  (cytosol)
   Genes: ECUMN_4750
   MetaNetX MNXR34

2. 2,3-Cyclic CMP 3-nucleotidohydrolase (23PDE4), EC 3.1.4.16
   2,3-Cyclic CMP + H2O → 3-cmp + H+  (cytosol)
   Genes: ECUMN_4750
   MetaNetX MNXR35

3. 2,3-Cyclic AMP 3-nucleotidohydrolase (23PDE7), EC 3.1.4.16
   2,3-Cyclic AMP + H2O → 3-AMP(2-) + H+  (cytosol)
   Genes: ECUMN_4750
   MetaNetX MNXR36

4. 2,3-Cyclic GMP 3-nucleotidohydrolase (23PDE9), EC 3.1.4.16
   2,3-Cyclic GMP + H2O → 3-GMP + H+  (cytosol)
   Genes: ECUMN_4750
   MetaNetX MNXR37

5. Adenylate Kinase (ADK1), EC 2.7.4.3
   AMP + ATP ⇌ 2 ADP  (cytosol)
   Genes: 585056.7.720_17.peg
   Rhea 12976; KEGG R00127; MetaNetX MNXR95450

6. adenylate kinase (Inorganic triphosphate) (ADK2), EC 2.7.4.3
   AMP + triphosphate(5-) ⇌ ADP + Diphosphate  (cytosol)
   Genes: ECUMN_0513
   MetaNetX MNXR480

7. Adentylate Kinase (GTP) (ADK3), EC 2.7.4.10, 2.7.4.4
   AMP + GTP ⇌ ADP + GDP  (cytosol)
   Genes: 585056.7.720_17.peg
   MetaNetX MNXR95452

8. Adenylate Cyclase (ADNCYC), EC 4.6.1.1
   ATP → 3,5-cyclic AMP(1-) + Diphosphate  (cytosol)
   Genes: (ECUMN_4330 or ECUMN_3536) or (ECUMN_3536 or ECUMN_4330)
   Rhea 15392; KEGG R00089; MetaNetX MNXR95444

9. ADPribose Diphosphatase (ADPRDP), EC 3.6.1.13
   ADPribose + H2O → AMP + 2 H+ + alpha-D-Ribose 5-phosphate  (cytosol)
   Genes: ECUMN_3519
   MetaNetX MNXR95480

10. AMP nucleosidase (AMPN), EC 3.2.2.4
   AMP + H2O → Adenine + alpha-D-Ribose 5-phosphate  (cytosol)
   Genes: ECUMN_2320
   MetaNetX MNXR68363

11. adenine deaminase (ADD), EC 3.5.4.2
   Adenine + H2O + H+ → Hypoxanthine + Ammonium  (cytosol)
   Genes: ECUMN_4192
   Rhea 23691; KEGG R01244; MetaNetX MNXR95443

12. hypoxanthine dehydrogenase (HXAND), EC 1.17.1.4
   H2O + Hypoxanthine + NAD+ → H+ + NADH + Xanthine  (cytosol)
   Genes: ECUMN_0316 or ECUMN_3209 or ECUMN_3210 or ECUMN_3211
   Rhea 24673; KEGG R01768; MetaNetX MNXR100747

13. Purine-Nucleoside Phosphorylase (Xanthosine) (PUNP7), EC 2.4.2.-, 2.4.2.1
   phosphate + xanthosine ⇌ alpha-D-Ribose 1-phosphate + Xanthine  (cytosol)
   Genes: ECUMN_5008
   Rhea 27641; KEGG R02297; MetaNetX MNXR103349

14. Purine-Nucleoside Phosphorylase (Adenosine) (PUNP1), EC 2.4.2.1
   Adenosine + phosphate ⇌ Adenine + alpha-D-Ribose 1-phosphate  (cytosol)
   Genes: ECUMN_5008
   Rhea 27645; KEGG R01561; MetaNetX MNXR103343

15. Ap4A hydrolase (AP4AH), EC 3.6.1.41
   P(1),P(4)-bis(5-adenosyl) tetraphosphate(4-) + H2O → 2 ADP + 2 H+  (cytosol)
   Genes: ECUMN_0051
   MetaNetX MNXR734

16. 3, 5-Bisphosphate Nucleotidase (BPNT), EC 3.1.3.7, 3.1.3.97
   H2O + adenosine 3,5-bismonophosphate(4-) → AMP + phosphate  (cytosol)
   Genes: ECUMN_4751
   Rhea 10043; KEGG R00188; MetaNetX MNXR96321

17. ATPcytidine 5-Phosphotransferase (CYTDK1), EC 2.7.1.213, 2.7.1.48
   ATP + Cytidine → ADP + CMP + H+  (cytosol)
   Genes: ECUMN_2404
   Rhea 24677; KEGG R00513; MetaNetX MNXR97041

18. cytidine kinase (GTP) (CYTDK2), EC 2.7.1.213, 2.7.1.48
   Cytidine + GTP → CMP + GDP + H+  (cytosol)
   Genes: ECUMN_2404
   Rhea 28165; KEGG R00517; MetaNetX MNXR97042

19. Cytidylate Kinase (CMP) (CYTK1), EC 2.7.4.14, 2.7.4.25
   ATP + CMP ⇌ ADP + CDP  (cytosol)
   Genes: ECUMN_1103
   Rhea 11603; KEGG R00512; MetaNetX MNXR97047

20. adenylate kinase (CTP) (ADK5)
   AMP + CTP ⇌ ADP + CDP  (cytosol)
   Genes: 585056.7.720_17.peg

21. Nucleoside-Diphosphate Kinase (ATP:CDP) (NDPK3), EC 2.7.4.6
   ATP + CDP ⇌ ADP + CTP  (cytosol)
   Genes: ECUMN_2838
   Rhea 25240; KEGG R00570; MetaNetX MNXR101936

22. dCTP deaminase (DCTPD2), EC 3.5.4.13
   CTP + H2O + H+ → Ammonium + UTP  (cytosol)
   Genes: ECUMN_2403
   MetaNetX MNXR82167

23. CTP Synthase (NH3) (CTPS1), EC 6.3.4.2
   ATP + Ammonium + UTP → ADP + CTP + 2 H+ + phosphate  (cytosol)
   Genes: ECUMN_3111
   Rhea 16600; KEGG R00571; MetaNetX MNXR96944

24. ribonucleoside-triphosphate reductase (CTP) (RNTR3), EC 1.17.4.2
   CTP + Reduced thioredoxin → dCTP + H2O + Oxidized thioredoxin  (cytosol)
   Genes: ECUMN_4771
   KEGG R02022; MetaNetX MNXR104076

25. adenylate kinase (dCTP) (ADK8)
   AMP + dCTP ⇌ ADP + dCDP  (cytosol)
   Genes: 585056.7.720_17.peg

26. Cytidylate Kinase (dCMP) (CYTK2), EC 2.7.4.13, 2.7.4.14, 2.7.4.25
   ATP + dCMP ⇌ ADP + dCDP  (cytosol)
   Genes: ECUMN_1103
   Rhea 25097; KEGG R01665; MetaNetX MNXR97053

27. Nucleoside-Diphosphate Kinase (ATP:dCDP) (NDPK7), EC 2.7.4.6
   ATP + dCDP ⇌ ADP + dCTP  (cytosol)
   Genes: ECUMN_2838
   Rhea 27681; KEGG R02326; MetaNetX MNXR101939

28. dCTP deaminase (DCTPD), EC 3.5.4.13
   dCTP + H2O + H+ → dUTP + Ammonium  (cytosol)
   Genes: ECUMN_2403
   Rhea 22683; KEGG R02325; MetaNetX MNXR97201

29. adenylate kinase (dUTP) (ADK11)
   AMP + dUTP ⇌ ADP + dUDP  (cytosol)
   Genes: 585056.7.720_17.peg

30. Nucleoside-Diphosphate Kinase (ATP:dUDP) (NDPK6), EC 2.7.4.6
   ATP + dUDP ⇌ ADP + dUTP  (cytosol)
   Genes: ECUMN_2838
   Rhea 28585; KEGG R02331; MetaNetX MNXR101938

31. UTPcytidine 5-phosphotransferase (CYTDK4), EC 2.7.1.48
   Cytidine + UTP → CMP + H+ + UDP  (cytosol)
   Genes: ECUMN_2404
   MetaNetX MNXR73672

32. Nucleoside-Diphosphate Kinase (ATP:UDP) (NDPK2), EC 2.7.4.6
   ATP + UDP ⇌ ADP + UTP  (cytosol)
   Genes: 585056.7.3023_16.peg
   Rhea 25101; KEGG R00156; MetaNetX MNXR101935

33. ribonucleoside-triphosphate reductase (UTP) (RNTR4), EC 1.17.4.2
   Reduced thioredoxin + UTP → dUTP + H2O + Oxidized thioredoxin  (cytosol)
   Genes: ECUMN_4771
   KEGG R02023; MetaNetX MNXR104079

34. Uridine triphosphate:AMP phosphotransferase (UTPATPT), EC 2.7.4.10
   AMP + UTP ⇌ ADP + UDP  (cytosol)
   Genes: 585056.7.720_17.peg
   MetaNetX MNXR73615

35. Ribonucleoside-Diphosphate Reductase (CDP) (RNDR3), EC 1.17.4.1
   CDP + Reduced thioredoxin → dCDP + H2O + Oxidized thioredoxin  (cytosol)
   Genes: ECUMN_2572 or (ECUMN_3002 and ECUMN_3001 and ECUMN_3000) or ECUMN_2571
   KEGG R02024; MetaNetX MNXR104064

36. Deoxyguanylate Kinase (dGMP:ATP) (DGK1), EC 2.7.4.12, 2.7.4.13, 2.7.4.8
   ATP + dGMP ⇌ ADP + dGDP  (cytosol)
   Genes: ECUMN_4626 or ECUMN_4164
   Rhea 12700; KEGG R02090; MetaNetX MNXR97320

37. adenylate kinase (dGTP) (ADK9)
   AMP + dGTP ⇌ ADP + dGDP  (cytosol)
   Genes: 585056.7.720_17.peg

38. Nucleoside-Diphosphate Kinase (ATP:dGDP) (NDPK5), EC 2.7.4.6
   ATP + dGDP ⇌ ADP + dGTP  (cytosol)
   Genes: ECUMN_2838
   Rhea 27693; KEGG R01857; MetaNetX MNXR96118

39. Deoxyuridine Kinase (ATP:Deoxyuridine) (DURIK1), EC 2.7.1.145, 2.7.1.21
   ATP + Deoxyuridine → ADP + dUMP + H+  (cytosol)
   Genes: ECUMN_1537
   Rhea 28209; KEGG R02099; MetaNetX MNXR97817

40. Thymidylate Synthase (TMDS), EC 2.1.1.45
   dUMP + 5,10-Methylenetetrahydrofolate → 7,8-Dihydrofolate + dTMP  (cytosol)
   Genes: 585056.7.3336_20.peg
   KEGG R02101; MetaNetX MNXR104889

41. DTMP Kinase (DTMPK), EC 2.7.4.12, 2.7.4.13, 2.7.4.9
   ATP + dTMP → ADP + dTDP  (cytosol)
   Genes: ECUMN_1275
   Rhea 13520; KEGG R02094; MetaNetX MNXR97804

42. adenylate kinase (dTTP) (ADK10)
   AMP + dTTP ⇌ ADP + dTDP  (cytosol)
   Genes: 585056.7.720_17.peg

43. Nucleoside-Diphosphate Kinase (ATP:dTDP) (NDPK4), EC 2.7.4.6
   ATP + dTDP ⇌ ADP + dTTP  (cytosol)
   Genes: ECUMN_2838
   Rhea 27685; KEGG R02093; MetaNetX MNXR101937

44. Deoxyuridine Phosphorylase (DURIPP), EC 2.4.2.1, 2.4.2.2, 2.4.2.3, 2.4.2.4
   Deoxyuridine + phosphate ⇌ 2-Deoxy-D-ribose 1-phosphate + uracil  (cytosol)
   Genes: ECUMN_5008
   Rhea 22827; KEGG R02484; MetaNetX MNXR97818

45. guanosine-5-triphosphate,3-diphosphate diphosphatase (GTPDPDP), EC 3.6.1.40
   Guanosine 3-diphosphate 5-triphosphate + H2O → H+ + phosphate + Guanosine 3,5-bis(diphosphate)  (cytosol)
   Genes: ECUMN_4303
   MetaNetX MNXR69191

46. guanosine-3,5-bis(diphosphate) 3-diphosphatase (PPGPPDP), EC 3.1.7.2
   H2O + Guanosine 3,5-bis(diphosphate) → GDP + Diphosphate  (cytosol)
   Genes: ECUMN_4166 or ECUMN_3113
   MetaNetX MNXR69771

47. Inosine hydrolase (INSH), EC 3.2.2.8
   H2O + Inosine → Hypoxanthine + D-ribose  (cytosol)
   Genes: ECUMN_0031 or ECUMN_2498
   MetaNetX MNXR69281

48. Nucleoside-Diphosphate Kinase (ATP:GDP) (NDPK1), EC 2.7.4.6
   ATP + GDP ⇌ ADP + GTP  (cytosol)
   Genes: ECUMN_2838
   Rhea 27689; KEGG R00330; MetaNetX MNXR96119

49. 5-Nucleotidase (dAMP) (NTD6), EC 3.1.3.5, 3.1.3.89
   dAMP(2-) + H2O → 2-deoxyadenosine + phosphate  (cytosol)
   Genes: ECUMN_0519 or ECUMN_4472
   Rhea 29374; KEGG R02088; MetaNetX MNXR102036

50. Deoxyadenosine Deaminase (DADA), EC 3.5.4.4
   2-deoxyadenosine + H2O + H+ → Deoxyinosine + Ammonium  (cytosol)
   Genes: ECUMN_1913
   Rhea 28193; KEGG R02556; MetaNetX MNXR97076

51. 5-Nucleotidase (AMP) (NTD7), EC 3.1.3.5
   AMP + H2O → Adenosine + phosphate  (cytosol)
   Genes: ECUMN_0519 or ECUMN_4472
   Rhea 29378; KEGG R00183; MetaNetX MNXR102037

52. 5-Nucleotidase (dGMP) (NTD8), EC 3.1.3.5, 3.1.3.89
   dGMP + H2O → Deoxyguanosine + phosphate  (cytosol)
   Genes: ECUMN_0519 or ECUMN_4472
   Rhea 29382; KEGG R01968; MetaNetX MNXR102038

53. Ribonucleoside-Diphosphate Reductase (ADP) (RNDR1), EC 1.17.4.1
   ADP + Reduced thioredoxin → dADP + H2O + Oxidized thioredoxin  (cytosol)
   Genes: ECUMN_2572 or (ECUMN_3000 and ECUMN_3001 and ECUMN_3002) or ECUMN_2571
   KEGG R02017; MetaNetX MNXR104060

54. adenylate kinase (dATP) (ADK7)
   AMP + dATP ⇌ ADP + dADP  (cytosol)
   Genes: 585056.7.720_17.peg

55. guanylate kinase (GMPdATP) (GK2), EC 2.7.4.8
   dATP + GMP ⇌ dADP + GDP  (cytosol)
   Genes: ECUMN_4626 or ECUMN_4164
   MetaNetX MNXR69139

56. Nucleoside-Diphosphate Kinase (ATP:dADP) (NDPK8), EC 2.7.4.6
   ATP + dADP ⇌ ADP + dATP  (cytosol)
   Genes: ECUMN_2838
   Rhea 27677; KEGG R01137; MetaNetX MNXR101940

57. ATP:AMP Phosphotransferase Ec:2.7.4.11 (r0345)
   ATP + dAMP(2-) ⇌ ADP + dADP  (cytosol)
   Genes: ECUMN_0513
   MetaNetX MNXR68634

58. Ribonucleoside-Diphosphate Reductase (GDP) (RNDR2), EC 1.17.4.1
   GDP + Reduced thioredoxin → dGDP + H2O + Oxidized thioredoxin  (cytosol)
   Genes: ECUMN_2572 or (ECUMN_3002 and ECUMN_3000 and ECUMN_3001) or ECUMN_2571
   KEGG R02019; MetaNetX MNXR104062

59. Ribonucleoside-Diphosphate Reductase (UDP) (RNDR4), EC 1.17.4.1
   Reduced thioredoxin + UDP → dUDP + H2O + Oxidized thioredoxin  (cytosol)
   Genes: ECUMN_2572 or (ECUMN_3000 and ECUMN_3001 and ECUMN_3002) or ECUMN_2571
   KEGG R02018; MetaNetX MNXR104066

60. ribonucleoside-triphosphate reductase (ATP) (RNTR1), EC 1.17.4.2
   ATP + Reduced thioredoxin → dATP + H2O + Oxidized thioredoxin  (cytosol)
   Genes: ECUMN_4771
   KEGG R02014; MetaNetX MNXR104070

61. ribonucleoside-triphosphate reductase (GTP) (RNTR2), EC 1.17.4.2
   GTP + Reduced thioredoxin → dGTP + H2O + Oxidized thioredoxin  (cytosol)
   Genes: ECUMN_4771
   KEGG R02020; MetaNetX MNXR104073

62. Sulfate Adenylyltransferase (SADT), EC 2.7.7.4
   ATP + H+ + sulfate → 5-adenylyl sulfate(2-) + Diphosphate  (cytosol)
   Genes: 585056.7.3251_9.peg or 585056.7.3252_10.peg
   KEGG R00529; MetaNetX MNXR104240

63. Adenylyl-Sulfate Kinase (ADSK), EC 2.7.1.25
   5-adenylyl sulfate(2-) + ATP → ADP + H+ + Phosphoadenosine phosphosulfate  (cytosol)
   Genes: 585056.7.3250.peg
   Rhea 24155; KEGG R00509; MetaNetX MNXR95159

64. Thymidine Kinase (ATP:Thymidine) (TMDK1), EC 2.7.1.145, 2.7.1.21
   ATP + Thymidine → ADP + dTMP + H+  (cytosol)
   Genes: ECUMN_1537
   KEGG R01567; MetaNetX MNXR104885

65. UMP Kinase (UMPK), EC 2.7.4.14, 2.7.4.22, 2.7.4.4
   ATP + UMP ⇌ ADP + UDP  (cytosol)
   KEGG R00158; MetaNetX MNXR105118

66. Adenylosuccinate Synthase (ADSS), EC 6.3.4.4
   L-aspartate + GTP + IMP → N6-(1,2-Dicarboxyethyl)-AMP + GDP + 2 H+ + phosphate  (cytosol)
   Genes: 585056.7.4873.peg
   Rhea 15756; KEGG R01135; MetaNetX MNXR95495

67. ITPcytidine 5-phosphotransferase (CYTDK3), EC 2.7.4.14
   Cytidine + ITP(3-) → CMP + H+ + IDP(3-)  (cytosol)
   Genes: ECUMN_1103
   MetaNetX MNXR73711

68. Nucleoside-Diphosphate Kinase (ATP:IDP) (NDPK9), EC 2.7.4.6
   ATP + IDP(3-) ⇌ ADP + ITP(3-)  (cytosol)
   Genes: ECUMN_2838
   Rhea 30350; KEGG R00722; MetaNetX MNXR101941

69. Guanylate Kinase (GMP:ATP) (GK1), EC 2.7.4.8
   ATP + GMP ⇌ ADP + GDP  (cytosol)
   Genes: ECUMN_4164 or ECUMN_4626
   Rhea 20783; KEGG R00332; MetaNetX MNXR100144

70. GMP Reductase (GMPR), EC 1.7.1.7
   GMP + 2 H+ + NADPH → IMP + NADP+ + Ammonium  (cytosol)
   Genes: 585056.7.294.peg
   Rhea 17188; KEGG R01134; MetaNetX MNXR100382

71. IMP Dehydrogenase (IMPD), EC 1.1.1.205
   H2O + IMP + NAD+ → H+ + NADH + Xanthosine 5-phosphate  (cytosol)
   Genes: 585056.7.3007_19.peg
   Rhea 11711; KEGG R01130; MetaNetX MNXR100830

72. GMP Synthase (GMPS2), EC 6.3.5.2
   ATP + L-glutamine + H2O + Xanthosine 5-phosphate → AMP + L-glutamate + GMP + 2 H+ + Diphosphate  (cytosol)
   Genes: 585056.7.3008_17.peg
   Rhea 11683; KEGG R01231; MetaNetX MNXR100384

73. 5-Nucleotidase (GMP) (NTD9), EC 3.1.3.5
   GMP + H2O → Guanosine + phosphate  (cytosol)
   Genes: ECUMN_4472 or ECUMN_0519
   Rhea 27717; KEGG R01227; MetaNetX MNXR100381

74. Guanosine ribohydrolase (GNNUC), EC 3.2.2.1
   Guanosine + H2O → Guanine + D-ribose  (cytosol)
   Genes: ECUMN_2498 or ECUMN_0031
   MetaNetX MNXR69180

75. guanosine kinase (GSNK), EC 2.7.1.73
   ATP + Guanosine → ADP + GMP + H+  (cytosol)
   Genes: ECUMN_0516
   MetaNetX MNXR2817

76. 5-Nucleotidase (XMP) (NTD10), EC 3.1.3.5
   H2O + Xanthosine 5-phosphate → phosphate + xanthosine  (cytosol)
   Genes: ECUMN_4472 or ECUMN_0519
   Rhea 28533; KEGG R02719; MetaNetX MNXR102029

77. Xanthosine hydrolase (XTSNH), EC 3.2.2.8
   H2O + xanthosine → D-ribose + Xanthine  (cytosol)
   Genes: ECUMN_2498 or ECUMN_0031
   MetaNetX MNXR70077